# Cardiolipin Biosynthesis CL(16:0/19:0/i-20:0/21:0) (SMP0206884)

Organism: Homo sapiens
Category: Metabolic

## Summary
Cardiolipin (CL) is an important component of the inner mitochondrial membrane where it constitutes about 20% of the total lipid composition. It is essential for the optimal function of numerous enzymes that are involved in mitochondrial energy metabolism (Wikipedia). Cardiolipin biosynthesis occurs mainly in the mitochondria, but there also exists an alternative synthesis route for CDP-diacylglycerol that takes place in the endoplasmic reticulum. This second route may supplement this pathway. All membrane-localized enzymes are coloured dark green in the image. First, dihydroxyacetone phosphate (or glycerone phosphate) from glycolysis is used by the cytosolic enzyme glycerol-3-phosphate dehydrogenase [NAD(+)] to synthesize sn-glycerol 3-phosphate. Second, the mitochondrial outer membrane enzyme glycerol-3-phosphate acyltransferase esterifies an acyl-group to the sn-1 position of sn-glycerol 3-phosphate to form 1-acyl-sn-glycerol 3-phosphate (lysophosphatidic acid or LPA). Third, the enzyme 1-acyl-sn-glycerol-3-phosphate acyltransferase converts LPA into phosphatidic acid (PA or 1,2-diacyl-sn-glycerol 3-phosphate) by esterifying an acyl-group to the sn-2 position of the glycerol backbone. PA is then transferred to the inner mitochondrial membrane to continue cardiolipin synthesis. Fourth, magnesium-dependent phosphatidate cytidylyltransferase catalyzes the conversion of PA into CDP-diacylglycerol. Fifth, CDP-diacylglycerol--glycerol-3-phosphate 3-phosphatidyltransferase synthesizes phosphatidylglycerophosphate (PGP). Sixth, phosphatidylglycerophosphatase and protein-tyrosine phosphatase dephosphorylates PGP to form phosphatidylglycerol (PG). Last, cardiolipin synthase catalyzes the synthesis of cardiolipin by transferring a phosphatidyl group from a second CDP-diacylglycerol to PG. It requires a divalent metal cation cofactor.

## References
PMID 16678169, PMID 21173190, PMID 22409430, PMID 18238778, PMID 16460752, PMID 24549054, PMID 7772607, PMID 14702039, PMID 17974005